2702.507 (emmamglass/bacterialvaginosis_interactions): One carbon pool by folate
Organism: Gardnerella vaginalis
14 reactions and 9 genes.
The model file names no subsystems; reactions are grouped by the subsystem or pathway that their identifiers have in BiGG, VMH, KEGG or MetaCyc, so a group may be only a fragment of its pathway.
The model names genes by KEGG entries, such as lpil:LIP_0154. These are probably homologs, not this organism's own genes.

- 5-Formyltetrahydrofolate + ATP → ADP + Phosphate + 5-10-Methenyltetrahydrofolate in the cytosol. 5-Formyltetrahydrofolate Cyclo-Ligase (EC 6.3.3.2), encoded by lpil:LIP_0154.
- H+ + 10-Formyltetrahydrofolate ⇌ 5-10-Methenyltetrahydrofolate + H2O in the cytosol. Methenyltetrahydrofolate Cyclohydrolase (EC 3.5.4.9), encoded by gvg:HMPREF0421_20985.
- NADPH + 5-10-Methenyltetrahydrofolate ⇌ 5-10-Methylenetetrahydrofolate + NADP in the cytosol. Methylenetetrahydrofolate Dehydrogenase (Nadp+) (EC 1.5.1.5), encoded by gvg:HMPREF0421_20985.
- NADH + H+ + 5-10-Methylenetetrahydrofolate ⇌ NAD + 5-Methyltetrahydrofolate in the cytosol. 5-Methyltetrahydrofolate:Nad+ Oxidoreductase (EC 1.5.1.20), encoded by gvh:HMPREF9231_0818.
- NADPH + H+ + 5-10-Methylenetetrahydrofolate ⇌ NADP + 5-Methyltetrahydrofolate in the cytosol. 5,10-methylenetetrahydrofolate reductase (FADH)-(NADP) (EC 1.5.1.20), encoded by gvh:HMPREF9231_0818.
- N-Formyl-GAR + 2 H+ + Tetrahydrofolate ⇌ H2O + 5-10-Methenyltetrahydrofolate + GAR in the cytosol. N2-Formyl-N1-(5-phospho-D-ribosyl)glycinamide formyltransferase (EC 2.1.2.2), encoded by gvg:HMPREF0421_20872.
- 10-Formyltetrahydrofolate + L-Methionyl-tRNA ⇌ Tetrahydrofolate + N-Formylmethionyl-tRNA + H+ in the cytosol. 10-Formyltetrahydrofolate:L-methionyl-tRNA N-formyltransferase (EC 2.1.2.9), encoded by tmr:Tmar_0918 or exm:U719_10860 or gvg:HMPREF0421_20794.
- ATP + Formate + Tetrahydrofolate ⇌ ADP + Phosphate + 10-Formyltetrahydrofolate in the cytosol. Formate--Tetrahydrofolate Ligase (EC 6.3.4.3), encoded by gvg:HMPREF0421_20275.
- Folate + 2 NADPH + 2 H+ ⇌ 2 NADP + Tetrahydrofolate in the cytosol. 5,6,7,8-Tetrahydrofolate:Nadp+ Oxidoreductase (EC 1.5.1.3), encoded by gvg:HMPREF0421_20548.
- NADP + Tetrahydrofolate ⇌ NADPH + H+ + Dihydrofolate in the cytosol. 5,6,7,8-tetrahydrofolate:NADP+ oxidoreductase (EC 1.5.1.3), encoded by gvg:HMPREF0421_20548.
- NAD + Dihydrofolate ⇌ NADH + H+ + Folate in the cytosol. Dihydrofolate:NAD+ oxidoreductase (EC 1.5.1.3), encoded by gvg:HMPREF0421_20548.
- 2 NAD + Tetrahydrofolate ⇌ 2 NADH + 2 H+ + Folate in the cytosol. 5,6,7,8-Tetrahydrofolate:NAD+ oxidoreductase (EC 1.5.1.3), encoded by gvg:HMPREF0421_20548.
- NADP + Dihydrofolate ⇌ NADPH + H+ + Folate in the cytosol. Dihydrofolate:NADP+ oxidoreductase (EC 1.5.1.3), encoded by gvg:HMPREF0421_20548.
- NADH + H+ + Dihydrofolate ⇌ NAD + Tetrahydrofolate in the cytosol. 5,6,7,8-Tetrahydrofolate:NAD+ oxidoreductase (EC 1.5.1.3), encoded by gvg:HMPREF0421_20548.

Genes: tmr:Tmar_0918, exm:U719_10860, gvg:HMPREF0421_20794, gvg:HMPREF0421_20985, lpil:LIP_0154, gvg:HMPREF0421_20872, gvg:HMPREF0421_20275, gvh:HMPREF9231_0818, gvg:HMPREF0421_20548